AGORA2 Streptococcus pyogenes str Manfredo: Inositol phosphate metabolism
Organism: Streptococcus pyogenes str Manfredo
3 reactions and 1 gene.

reaction | equation | compartment | EC | gene rule | PMID
Myo-Inositol 1-Phosphatase | H2O + 1D-myo-inositol 1-phosphate(2-) → myo-inositol + phosphate | cytosol | 3.1.3.25 | SPYM_RS04345 | -
Myo-Inositol 3-Phosphatase | H2O + 1D-myo-inositol 3-phosphate(2-) → myo-inositol + phosphate | cytosol | 3.1.3.25 | SPYM_RS04345 | -
Myo-Inositol 4-Phosphatase | H2O + 1D-myo-inositol 4-phosphate(2-) → myo-inositol + phosphate | cytosol | 3.1.3.25 | SPYM_RS04345 | -